Cofactor and Prosthetic Group Metabolism in an organism or community that the file does not name
Subsystem of SRR9275485.asm1 (Gibbons-Lab/2021_microbiome_course_data), a genome-scale metabolic model of an organism or community that the file does not name. It holds 21 reactions and 23 genes.
The model file names no subsystems; reactions are grouped by the subsystem or pathway that their identifiers have in BiGG, VMH, KEGG or MetaCyc, so a group may be only a fragment of its pathway.

1. GTP cyclohydrolase II (GTPCII_1)
   GTP + 3 H2O -> 2 5 Diamino 6 hydroxy 4 5 phosphoribosylamino pyrimidine + Formate + 2 H+ + Diphosphate  (cytosol)
   Genes: k141_124_20

2. ATP:GTP 3'-diphosphotransferase (GTPDPK_1), EC 2.7.6.5
   ATP + GTP -> AMP + Guanosine 3'-diphosphate 5'-triphosphate + H+  (cytosol)
   Genes: k141_72_62
   Rhea 22088, 22089; KEGG R00429; MetaNetX MNXR100457

3. 6-hydroxymethyl-dihydropterin pyrophosphokinase (HPPK2_1)
   6-hydroxymethyl dihydropterin + ATP -> 6-hydroxymethyl-dihydropterin pyrophosphate + AMP + H+  (cytosol)
   Genes: k141_135_357

4. Nucleotide phosphatase (NP1_1)
   Nicotinate D-ribonucleoside + Phosphate <-> Nicotinate + Alpha-D-Ribose 1-phosphate + H+  (cytosol)
   Genes: k141_5_16

5. Purine-nucleoside phosphorylase (PNP_1)
   Phosphate + N Ribosylnicotinamide <-> Nicotinamide + Alpha-D-Ribose 1-phosphate + H+  (cytosol)
   Genes: k141_5_16

6. Pantothenate synthase (PANTS_1)
   Beta-Alanine + ATP + (R)-Pantoate -> AMP + (R)-Pantothenate + Diphosphate + H+  (cytosol)
   Genes: k141_107_57

7. Pantothenate kinase (PNTK_1)
   ATP + (R)-Pantothenate -> D-4'-Phosphopantothenate + ADP + H+  (cytosol)
   Genes: k141_87_1

8. Phosphopantothenate-cysteine ligase (PPNCL2_1)
   D-4'-Phosphopantothenate + CTP + L-Cysteine -> N-((R)-4-Phosphopantothenoyl)-L-cysteine + CMP + Diphosphate + H+  (cytosol)
   Genes: k141_107_66

9. Pyridoxal kinase (PYDXK_1)
   ATP + Pyridoxal -> ADP + Pyridoxal 5'-phosphate + H+  (cytosol)
   Genes: k141_100_152

10. Riboflavin kinase (RBFK_1)
   ATP + Riboflavin C17H20N4O6 -> ADP + FMN C17H19N4O9P + H+  (cytosol)
   Genes: k141_50_118

11. FMN adenylyltransferase (FMNAT_1)
   ATP + FMN C17H19N4O9P + H+ -> FAD + Diphosphate  (cytosol)
   Genes: k141_50_118

12. Riboflavin synthase (RBFSa_1)
   4-(1-D-Ribitylamino)-5-aminouracil + 3,4-dihydroxy-2-butanone 4-phosphate -> 6,7-Dimethyl-8-(1-D-ribityl)lumazine + 2 H2O + Phosphate  (cytosol)
   Genes: k141_170_2

13. Staphyloferrin A Mediated Iron Acquisition (SMIA1)
   Fe2+ + Staphyloferrin A <-> Iron bound extracellular staphyloferrin A  (extracellular space)
   Genes: k141_147_7

14. Staphyloferrin B Mediated Iron Acquisition (SMIB1)
   Fe2+ + Staphyloferrin B <-> Iron bound extracellular staphyloferrin B  (extracellular space)
   Genes: k141_147_7

15. Superoxide dismutase (SPODM_1)
   2 Superoxide anion + 2 H+ -> Hydrogen peroxide + O2  (cytosol)
   Genes: k141_105_29

16. Hydrogen peroxide reductase (thioredoxin) (THIORDXi), EC 1.11.1.15, 1.11.1.16
   Hydrogen peroxide + Reduced thioredoxin -> 2 H2O + Oxidized thioredoxin  (cytosol)
   Genes: k141_135_64 or k141_72_37 or k141_89_29 or k141_99_45 or (k141_135_64 and k141_72_37) or (k141_135_64 and k141_89_29) or (k141_135_64 and k141_99_45) or (k141_46_88 and k141_89_41) or (k141_72_37 and k141_89_41) or (k141_72_37 and k141_99_45) or (k141_89_29 and k141_89_41) or (k141_135_63 and k141_135_64 and k141_46_88) or (k141_135_63 and k141_135_64 and k141_72_37)
   MetaNetX MNXR104815

17. Glycine-cleavage complex (GCCa_1)
   GcvH N6-(lipoyl)lysine + Glycine + H+ -> CO2 + S-Aminomethyldihydrolipoylprotein (gcvH)  (cytosol)
   Genes: k141_26_67 and k141_49_55

18. Glycine cleavage complex (GCCb_1)
   S-Aminomethyldihydrolipoylprotein (gcvH) + 5,6,7,8-Tetrahydrofolate -> Dihydrolipolprotein (gcvH) + 5,10-Methylenetetrahydrofolate + Ammonium  (cytosol)
   Genes: k141_49_55 and k141_87_10

19. Glycine-cleavage complex (GCCc_1)
   Dihydrolipolprotein (gcvH) + NAD+ <-> GcvH N6-(lipoyl)lysine + H+ + NADH  (cytosol)
   Genes: k141_49_55

20. GcvH-L complex ADP ribosylation (GCVHADPr)
   N-Lipoyl gcvh-L protein + NAD+ -> N-Lipoyl ADP-ribose gcvh-L protein + Nicotinamide  (cytosol)

21. GcvH-L complex reverse ADP ribosylation (GCVHRADPr)
   N-Lipoyl ADP-ribose gcvh-L protein + H2O -> ADPribose + N-Lipoyl gcvh-L protein + H+  (cytosol)
   Genes: k141_13_40

Genes: k141_50_118, k141_26_67, k141_49_55, k141_87_10, k141_13_40, k141_124_20, k141_72_62, k141_135_357, k141_5_16, k141_107_57, k141_87_1, k141_107_66, k141_100_152, k141_170_2, k141_147_7, k141_105_29, k141_135_64, k141_72_37, k141_89_29, k141_99_45, k141_46_88, k141_89_41, k141_135_63